One subsystem of model_with_databases_subs (diCenzo-Lab/011_2023_Soybean_FBA), a genome-scale metabolic model of an organism or community that the file does not name: 4 reactions and 6 genes.

1. Leave R GALACTOKIN-RXN c
   Leave_ALPHA-D-GALACTOSE + Leave_ATP => Leave_ADP + Leave_GALACTOSE-1P + Leave_PROTON  (cytosol)
   Genes: Leave_GN7V-56430 or Leave_GN7V-58281 or Leave_GN7V-58897
   Rhea 13553; KEGG R01092

2. Leave R GALACTURIDYLYLTRANS-RXN c
   Leave_CPD-12575 + Leave_GALACTOSE-1P => Leave_CPD-14553 + Leave_GLC-1-P  (cytosol)
   Rhea 13989; KEGG R00955

3. Root R GALACTOKIN-RXN c
   Root_ALPHA-D-GALACTOSE + Root_ATP => Root_ADP + Root_GALACTOSE-1P + Root_PROTON  (cytosol)
   Genes: Root_GN7V-56430 or Root_GN7V-58281 or Root_GN7V-58897
   Rhea 13553; KEGG R01092

4. Root R GALACTURIDYLYLTRANS-RXN c
   Root_CPD-12575 + Root_GALACTOSE-1P => Root_CPD-14553 + Root_GLC-1-P  (cytosol)
   Rhea 13989; KEGG R00955

Subsystem: Galactose metabolism rn00520 Amino sugar and nucleotide sugar metabolism rn01100 Metabolic pathways rn01250 Biosynthesis of nucleotide sugars MODULE M00554 Nucleotide sugar biosynthesis, galactose => UDP-galactose M00632 Galactose degradation, Leloir pathway, galactose => alpha-D-glucose-1P